Tyrosine, Tryptophan, and Phenylalanine Metabolism in an organism or community that the file does not name
Subsystem of SRR9222308.asm1 (Gibbons-Lab/2021_microbiome_course_data), a genome-scale metabolic model of an organism or community that the file does not name. It holds 17 reactions and 13 genes.
The model file names no subsystems; reactions are grouped by the subsystem or pathway that their identifiers have in BiGG, VMH, KEGG or MetaCyc, so a group may be only a fragment of its pathway.

reaction | equation | compartment | EC | gene rule | PMID
3-deoxy-D-arabino-heptulosonate 7-phosphate synthetase | D-Erythrose 4-phosphate + H2O + Phosphoenolpyruvate => 2-Dehydro-3-deoxy-D-arabino-heptonate 7-phosphate + Phosphate | cytosol | 2.5.1.54 | k79_74_44 | -
3-dehydroquinate synthase | 2-Dehydro-3-deoxy-D-arabino-heptonate 7-phosphate => 3-Dehydroquinate + Phosphate | cytosol | 4.2.3.4 | k79_74_95 or k79_92_98 | -
3-dehydroquinate dehydratase, irreversible | 3-Dehydroquinate => 3-Dehydroshikimate + H2O | cytosol | 4.2.1.10 | k79_109_54 or k79_74_95 or k79_79_7 | -
Shikimate dehydrogenase | 3-Dehydroshikimate + H+ + Nicotinamide adenine dinucleotide phosphate - reduced <=> Nicotinamide adenine dinucleotide phosphate + Shikimate | cytosol | 1.1.1.25, 1.1.1.282 | k79_35_63 or k79_74_95 | -
Shikimate kinase | ATP + Shikimate => ADP + H+ + Shikimate 5-phosphate | cytosol | 2.7.1.71 | k79_74_95 or k79_92_98 | -
3-phosphoshikimate 1-carboxyvinyltransferase | Phosphoenolpyruvate + Shikimate 5-phosphate <=> 5-O-(1-Carboxyvinyl)-3-phosphoshikimate + Phosphate | cytosol | 2.5.1.19 | k79_74_94 or k79_74_95 | -
Chorismate synthase | 5-O-(1-Carboxyvinyl)-3-phosphoshikimate => Chorismate + Phosphate | cytosol | 4.2.3.5 | k79_74_96 | -
Chorismate mutase | Chorismate => Prephenate | cytosol | 5.4.99.5 | k79_74_44 | -
Prephenate dehydrogenase | Nicotinamide adenine dinucleotide + Prephenate => 3-(4-Hydroxyphenyl)pyruvate + CO2 + Nicotinamide adenine dinucleotide - reduced | cytosol | 1.3.1.12 | k79_74_94 | -
Tyrosine transaminase | 2-Oxoglutarate + L-Tyrosine <=> 3-(4-Hydroxyphenyl)pyruvate + L-Glutamate | cytosol | 2.6.1.1, 2.6.1.5, 2.6.1.57, 2.6.1.9 | k79_41_60 or k79_61_50 or k79_72_20 or k79_92_267 | -
Tyrosine transaminase  irreversible | 3-(4-Hydroxyphenyl)pyruvate + L-Glutamate => 2-Oxoglutarate + L-Tyrosine | cytosol | 2.6.1.1, 2.6.1.5, 2.6.1.57, 2.6.1.9 | k79_61_50 or k79_85_51 | -
Phenylalanine transaminase | 2-Oxoglutarate + L-Phenylalanine <=> L-Glutamate + Phenylpyruvate | cytosol | 2.6.1.1, 2.6.1.5, 2.6.1.57, 2.6.1.9 | k79_41_60 or k79_61_50 or k79_72_20 or k79_85_51 or k79_92_267 | -
Prephenate dehydratase | H+ + Prephenate => CO2 + H2O + Phenylpyruvate | cytosol | 4.2.1.51, 4.2.1.91 | k79_74_44 | -
Anthranilate phosphoribosyltransferase | Anthranilate + 5-Phospho-alpha-D-ribose 1-diphosphate => Diphosphate + N-(5-Phospho-D-ribosyl)anthranilate | cytosol | 2.4.2.18 | - | -
Phosphoribosylanthranilate isomerase (irreversible) | N-(5-Phospho-D-ribosyl)anthranilate => 1-(2-Carboxyphenylamino)-1-deoxy-D-ribulose 5-phosphate | cytosol | 5.3.1.24 | - | -
Indole-3-glycerol-phosphate synthase | 1-(2-Carboxyphenylamino)-1-deoxy-D-ribulose 5-phosphate + H+ => C'-(3-Indolyl)-glycerol 3-phosphate + CO2 + H2O | cytosol | 4.1.1.48 | - | -
Tryptophan synthase (indoleglycerol phosphate) | C'-(3-Indolyl)-glycerol 3-phosphate + L-Serine => Glyceraldehyde 3-phosphate + H2O + L-Tryptophan | cytosol | 4.2.1.20 | - | -